Tyrosine metabolism in Escherichia coli KTE8
Subsystem of AGORA2 Escherichia coli KTE8, a genome-scale metabolic model of Escherichia coli KTE8, version 2.01. It holds 9 reactions and 23 genes.

1. 3, 4-Dihydroxyphenylethyleneglycol:NAD+ Oxidoreductase (34DHOXPEGOX), EC 1.1.1.1
   3,4-Dihydroxymandelaldehyde + proton + Nicotinamide adenine dinucleotide - reduced <=> 3,4-Dihydroxyphenylethyleneglycol + Nicotinamide adenine dinucleotide  (cytosol)
   Genes: WP_001298045.1 or WCI_RS03160 or WP_001288714.1 or WP_000234744.1 or WCI_RS19870 or WCI_RS21320 or WP_000645215.1 or WP_001058802.1 or WCI_RS16485 or WCI_RS15595 or WCI_RS01105 or WP_000737379.1 or WCI_RS04735

2. Arogenate dehydrogenase (NAD+) (L_AROND), EC 1.3.1.43
   L-Arogenate + Nicotinamide adenine dinucleotide <=> Carbon dioxide + Nicotinamide adenine dinucleotide - reduced + L-tyrosine  (cytosol)
   Genes: 1169328.3.2831_10_23.peg

3. 2-iminoacetate synthase (2IMZS)
   S-Adenosyl-L-methionine + Nicotinamide adenine dinucleotide phosphate - reduced + L-tyrosine <=> 5-Deoxyadenosine + proton + Iminoglycine + L-methionine + Nicotinamide adenine dinucleotide phosphate + p-Cresol  (cytosol)
   Genes: 1169328.3.4427.peg

4. Tyrosine Transaminase (TYRTA), EC 2.6.1.1, 2.6.1.5, 2.6.1.57, 2.6.1.9
   2-Oxoglutarate + L-tyrosine <=> 3-(4-hydroxyphenyl)pyruvate + L-glutamate  (cytosol)
   Genes: 1169328.3.2282_20.peg or 1169328.3.4503_16.peg or 1169328.3.4852_21.peg or 1169328.3.993_21.peg

5. 4-Hydroxyphenylpyruvate:Oxygen Oxidoreductase (34HPPOR), EC 1.13.11.27
   3-(4-hydroxyphenyl)pyruvate + O2 => Carbon dioxide + homogentisate  (cytosol)
   Genes: WCI_RS01400 or WCI_RS01400

6. 4-Hydroxyphenylpyruvate:oxygen oxidoreductase (decarboxylating) (34HPPORdc)
   2 3-(4-hydroxyphenyl)pyruvate + O2 => 2 4-hydroxyphenylacetate + 2 Carbon dioxide  (cytosol)
   Genes: WP_000815370.1

7. 3-Maleylpyruvate cis-trans-isomerase (MPTI)
   Maleylpyruvate <=> 3-Fumarylpyruvate  (cytosol)
   Genes: WP_000861334.1

8. prephenate dehydrogenase (PPND), EC 1.3.1.12
   Nicotinamide adenine dinucleotide + Prephenate => 3-(4-hydroxyphenyl)pyruvate + Carbon dioxide + Nicotinamide adenine dinucleotide - reduced  (cytosol)
   Genes: 1169328.3.2831_10_23.peg

9. PrephenateNADP+ oxidoreductase(decarboxylating) (PPND2), EC 1.3.1.13
   Nicotinamide adenine dinucleotide phosphate + Prephenate => 3-(4-hydroxyphenyl)pyruvate + Carbon dioxide + Nicotinamide adenine dinucleotide phosphate - reduced  (cytosol)
   Genes: WCI_RS10170

Genes: 1169328.3.4427.peg, WP_001298045.1, WCI_RS03160, WP_001288714.1, WP_000234744.1, WCI_RS19870, WCI_RS21320, WP_000645215.1, WP_001058802.1, WCI_RS16485, WCI_RS15595, WCI_RS01105, WP_000737379.1, WCI_RS04735, WCI_RS01400, WP_000815370.1, 1169328.3.2831_10_23.peg, WP_000861334.1, WCI_RS10170, 1169328.3.2282_20.peg, 1169328.3.4503_16.peg, 1169328.3.4852_21.peg, 1169328.3.993_21.peg